De Novo Triacylglycerol Biosynthesis TG(8:0/i-22:0/i-14:0) (SMP0037826, PW038729)

Organism: Homo sapiens
Category: Metabolic

Summary
A triglyceride (TG, triacylglycerol, TAG, or triacylglyceride) is an ester derived from glycerol and three fatty acids. Triglycerides are the main constituents of body fat in humans and other animals, as well as vegetable fat. They are also present in the blood to enable the bidirectional transference of adipose fat and blood glucose from the liver, and are a major component of human skin oils. (Wikipedia) De novo biosynthesis of triglycerides is also known as the phosphatidic acid pathway, and it is mainly associated with the liver and adipose tissue. All membrane-localized enzymes are coloured dark green in the image. First, dihydroxyacetone phosphate (or glycerone phosphate) from glycolysis is used by the cytosolic enzyme glycerol-3-phosphate dehydrogenase [NAD(+)] to synthesize sn-glycerol 3-phosphate. Second, the mitochondrial outer membrane enzyme glycerol-3-phosphate acyltransferase esterifies an acyl-group to the sn-1 position of sn-glycerol 3-phosphate to form 1-acyl-sn-glycerol 3-phosphate (lysophosphatidic acid or LPA). The next three steps are localized to the endoplasmic reticulum membrane. The enzyme 1-acyl-sn-glycerol-3-phosphate acyltransferase converts LPA into phosphatidic acid (1,2-diacyl-sn-glycerol 3-phosphate) by esterifying an acyl-group to the sn-2 position of the glycerol backbone. Next, magnesium-dependent phosphatidate phosphatase catalyzes the conversion of phosphatidic acid into diacylglycerol. Last, the enzyme diacylglycerol O-acyltransferase synthesizes triacylglycerol from diacylglycerol and a fatty acyl-CoA.

Proteins
Glycerol-3-phosphate acyltransferase 1, mitochondrial (GPAM, Q9HCL2); Glycerol-3-phosphate dehydrogenase [NAD(+)], cytoplasmic (GPD1, P21695); 1-acyl-sn-glycerol-3-phosphate acyltransferase alpha (AGPAT1, Q99943); Diacylglycerol O-acyltransferase 1 (DGAT1, O75907); Phosphatidate phosphatase LPIN1 (LPIN1, Q14693)

Metabolites
Coenzyme A; DG(8:0/i-22:0/0:0); Dihydroxyacetone phosphate; Glycerol 3-phosphate; Hydrogen Ion; Isodocosanoyl-CoA; Isotetradecanoyl-CoA; LPA(8:0/0:0); NAD; NADH; Octanoyl-CoA; PA(8:0/i-22:0); Phosphate; TG(8:0/i-22:0/i-14:0); Water

Steps
1. NADH + Dihydroxyacetone phosphate + Hydrogen Ion => NAD + Glycerol 3-phosphate; enzyme: Glycerol-3-phosphate dehydrogenase [NAD(+)], cytoplasmic (GPD1)
2. Octanoyl-CoA + Glycerol 3-phosphate => Coenzyme A + LPA(8:0/0:0); enzyme: Glycerol-3-phosphate acyltransferase 1, mitochondrial (GPAM)
3. LPA(8:0/0:0) + Isodocosanoyl-CoA => Coenzyme A + PA(8:0/i-22:0); enzyme: 1-acyl-sn-glycerol-3-phosphate acyltransferase alpha (AGPAT1)
4. Water + PA(8:0/i-22:0) => DG(8:0/i-22:0/0:0) + Phosphate; enzyme: Phosphatidate phosphatase LPIN1 (LPIN1)
5. Isotetradecanoyl-CoA + DG(8:0/i-22:0/0:0) => Coenzyme A + TG(8:0/i-22:0/i-14:0); enzyme: Diacylglycerol O-acyltransferase 1 (DGAT1)

Linked pathways
Glycolysis via Dihydroxyacetone phosphate

References
PMID 18238778, PMID 21873652, PMID 16214399, PMID 8944226, PMID 24549054, PMID 7772607, PMID 14702039, PMID 17974005